A KEGG organism pathway
Organism: Bacillus anthracis A16R (Prokaryotes > Bacteria > Bacilli > Bacillus)
The steps and any description are KEGG's general ones. This genome's genes are matched to them by orthology.

Reactions
- L-Tyrosine <=> 3-(4-Hydroxyphenyl)pyruvate. L-Tyrosine + 2-Oxoglutarate <=> 3-(4-Hydroxyphenyl)pyruvate + L-Glutamate (R00734, EC 2.6.1.1, 2.6.1.9). Catalysed by aspartate aminotransferase: A16R_16280; histidinol-phosphate aminotransferase: A16R_30290, A16R_16000.
- 3-(4-Hydroxyphenyl)pyruvate => Homogentisate. 3-(4-Hydroxyphenyl)pyruvate + Oxygen <=> Homogentisate + CO2 (R02521, EC 1.13.11.27). Catalysed by 4-hydroxyphenylpyruvate dioxygenase: A16R_02580.
- Homogentisate => 4-Maleylacetoacetate. Homogentisate + Oxygen <=> 4-Maleylacetoacetate (R02519, EC 1.13.11.5). Catalysed by homogentisate 1,2-dioxygenase: A16R_02600.
- Tyramine => 4-Hydroxyphenylacetaldehyde. Tyramine + H2O + Oxygen <=> 4-Hydroxyphenylacetaldehyde + Ammonia + Hydrogen peroxide (R02382, EC 1.4.3.4). Catalysed by monoamine oxidase: A16R_19840, A16R_20850.
- Succinate semialdehyde => Succinate. Succinate semialdehyde + NAD+ + H2O <=> Succinate + NADH + H+ (R00713, EC 1.2.1.16). Catalysed by succinate-semialdehyde dehydrogenase / glutarate-semialdehyde dehydrogenase: gabD (A16R_03690).
- Succinate semialdehyde => Succinate. Succinate semialdehyde + NADP+ + H2O <=> Succinate + NADPH + H+ (R00714, EC 1.2.1.16, 1.2.1.79). Catalysed by succinate-semialdehyde dehydrogenase / glutarate-semialdehyde dehydrogenase: gabD.
- Dopamine => 3,4-Dihydroxyphenylacetaldehyde. Dopamine + H2O + Oxygen <=> 3,4-Dihydroxyphenylacetaldehyde + Ammonia + Hydrogen peroxide (R04300, EC 1.4.3.4). Catalysed by monoamine oxidase: A16R_19840, A16R_20850.
- 3-Methoxytyramine => 3-Methoxy-4-hydroxyphenylacetaldehyde. 3-Methoxytyramine + H2O + Oxygen <=> 3-Methoxy-4-hydroxyphenylacetaldehyde + Hydrogen peroxide + Ammonia (R04890, EC 1.4.3.4). Catalysed by monoamine oxidase: A16R_19840, A16R_20850.
- L-Noradrenaline => 3,4-Dihydroxymandelaldehyde. L-Noradrenaline + H2O + Oxygen <=> 3,4-Dihydroxymandelaldehyde + Ammonia + Hydrogen peroxide (R02532, EC 1.4.3.4). Catalysed by monoamine oxidase: A16R_19840, A16R_20850.
- L-Normetanephrine => 3-Methoxy-4-hydroxyphenylglycolaldehyde. L-Normetanephrine + H2O + Oxygen <=> 3-Methoxy-4-hydroxyphenylglycolaldehyde + Ammonia + Hydrogen peroxide (R04893, EC 1.4.3.4). Catalysed by monoamine oxidase: A16R_19840, A16R_20850.
- L-Adrenaline => 3,4-Dihydroxymandelaldehyde. L-Adrenaline + H2O + Oxygen <=> 3,4-Dihydroxymandelaldehyde + Methylamine + Hydrogen peroxide (R02919, EC 1.4.3.4). Catalysed by monoamine oxidase: A16R_19840, A16R_20850.
- L-Metanephrine => 3-Methoxy-4-hydroxyphenylglycolaldehyde. L-Metanephrine + H2O + Oxygen <=> 3-Methoxy-4-hydroxyphenylglycolaldehyde + Hydrogen peroxide + Methylamine (R04894, EC 1.4.3.4). Catalysed by monoamine oxidase: A16R_19840, A16R_20850.
- 3,4-Dihydroxyphenylethyleneglycol <=> 3,4-Dihydroxymandelaldehyde. 3,4-Dihydroxyphenylethyleneglycol + NAD+ <=> 3,4-Dihydroxymandelaldehyde + NADH + H+ (R04880, EC 1.1.1.1). Catalysed by alcohol dehydrogenase: A16R_26550, A16R_36190, A16R_22840; S-(hydroxymethyl)glutathione dehydrogenase / alcohol dehydrogenase: A16R_32000; acetaldehyde dehydrogenase / alcohol dehydrogenase: A16R_46550; alcohol dehydrogenase, propanol-preferring: A16R_23300.

The pathway described above: Tyrosine metabolism - Bacillus anthracis A16R
KEGG pathway banr00350
Class: Metabolism > Amino acid metabolism
